KBase model GCF_000723425.2: Synthesis and degradation of ketone bodies
Organism: Mycobacterium marinum E11
3 reactions and 6 genes.
The model file names no subsystems; reactions are grouped by the subsystem or pathway that their identifiers have in BiGG, VMH, KEGG or MetaCyc, so a group may be only a fragment of its pathway.

1. acetyl-CoA:acetoacetyl-CoA C-acetyltransferase (thioester-hydrolysing, carboxymethyl-forming) (rxn01454_c0), EC 2.3.3.10, 4.1.3.5
   H2O + Acetyl-CoA + Acetoacetyl-CoA → CoA + H+ + HMG-CoA  (cytosol)
   Genes: MMARE11_RS15340

2. (S)-3-hydroxy-3-methylglutaryl-CoA acetoacetate-lyase (acetyl-CoA-forming) (rxn00991_c0), EC 4.1.3.4
   HMG-CoA ⇌ Acetyl-CoA + Acetoacetate  (cytosol)
   Genes: MMARE11_RS18460 and MMARE11_RS19690 and MMARE11_RS06870

3. succinyl-CoA:acetoacetate CoA-transferase (rxn00290_c0), EC 2.8.3.5
   Succinyl-CoA + Acetoacetate ⇌ Succinate + Acetoacetyl-CoA  (cytosol)
   Genes: MMARE11_RS18485 or MMARE11_RS18490